Folate Metabolism in Saccharomyces cerevisiae S288C
Subsystem of iAZ900 (updated from PMID: 21190580 with breaking some cycles) (auz107/DS_Lab), a genome-scale metabolic model of Saccharomyces cerevisiae S288C. It holds 29 reactions and 21 genes.

- chorismate + L Glutamine => 4 amino 4 deoxychorismate + L Glutamate in the cytosol. 4 amino 4 deoxychorismate synthase (EC 2.6.1.85), encoded by ABZ1.
- 4 amino 4 deoxychorismate => 4 Aminobenzoate + H + Pyruvate in the cytosol. 4 aminobenzoate synthase (EC 4.1.3.38), encoded by ABZ2.
- ATP + Dihydropteroate + L Glutamate => ADP + 7 8 Dihydrofolate + H + Phosphate in the cytosol. dihydrofolate synthase (EC 6.3.2.12), encoded by FOL3.
- 7 8 Dihydrofolate + H + Nicotinamide adenine dinucleotide phosphate reduced => Nicotinamide adenine dinucleotide phosphate + 5 6 7 8 Tetrahydrofolate in the cytosol. dihydrofolate reductase irreversible (EC 1.5.1.3), encoded by DFR1.
- ATP + Formate + 5 6 7 8 Tetrahydrofolate => 10 Formyltetrahydrofolate + ADP + Phosphate in the cytosol. formate tetrahydrofolate ligase (EC 6.3.4.3), encoded by ADE3.
- H2O + 5 10 Methenyltetrahydrofolate <=> 10 Formyltetrahydrofolate + H in the cytosol. methenyltetrahydrofolate cyclohydrolase (EC 3.5.4.9), encoded by ADE3.
- ATP + L Glutamate + 5 6 7 8 Tetrahydrofolate <=> ADP + H + Phosphate + Tetrahydrofolyl Glu 2 in the cytosol. TetrahydrofolateL glutamate gamma ligase ADP forming (EC 6.3.2.17), encoded by RMA1 or MET7.
- 5 6 7 8 Tetrahydrofolate + 2 Nicotinamide adenine dinucleotide <=> Folc acid c + 2 Nicotinamide adenine dinucleotide reduced + 2 H in the cytosol. 5 6 7 8 tetrahydrofolate NADplus oxidoreductase (EC 1.5.1.3), encoded by DFR1.
- L Aspartate [cytosol] + Flavin adenine dinucleotide oxidized [mitochondria] => H [cytosol] + Iminoaspartate [cytosol] + Flavin adenine dinucleotide reduced [mitochondria]. aspartate oxidase (EC 1.4.3.16), no gene assigned.
- Dihydroxyacetone phosphate + Iminoaspartate => 2 H2O + Phosphate + Quinolinate in the cytosol. quinolinate synthase (EC 2.5.1.72), no gene assigned.
- 7 8 Dihydrofolate + H + Nicotinamide adenine dinucleotide phosphate reduced => Nicotinamide adenine dinucleotide phosphate + 5 6 7 8 Tetrahydrofolate in the mitochondria. dihydrofolate reductase mitochondrial (EC 1.5.1.3), encoded by DFR1.
- ATP + Formate + 5 6 7 8 Tetrahydrofolate => 10 Formyltetrahydrofolate + ADP + Phosphate in the mitochondria. formate tetrahydrofolate ligase mitochondrial irreversible (EC 6.3.4.3), encoded by MIS1.
- H2O + 5 10 Methenyltetrahydrofolate <=> 10 Formyltetrahydrofolate + H in the mitochondria. methenyltetrahydrifikate cyclohydrolase mitochondrial (EC 3.5.4.9), encoded by MIS1.
- Dihydroneopterin => 2 Amino 4 hydroxy 6 hydroxymethyl 7 8 dihydropteridine + Glycolaldehyde + H in the mitochondria. dihydroneopterin aldolase (EC 4.1.2.25), encoded by FOL1.
- 2 Amino 4 hydroxy 6 hydroxymethyl 7 8 dihydropteridine + 4 Aminobenzoate => Dihydropteroate + H2O in the mitochondria. dihydropteroate synthase mitochondrial (EC 2.5.1.15), encoded by FOL1.
- 2 Amino 4 hydroxy 6 hydroxymethyl 7 8 dihydropteridine + ATP => 2 Amino 4 hydroxy 6 hydroxymethyl 7 8 dihydropteridine diphosphate + AMP + H in the mitochondria. 2 amino 4 hydroxy 6 hydroxymethyldihydropteridine diphosphokinase mitochondrial (EC 2.7.6.3), encoded by FOL1.
- 2 Amino 4 hydroxy 6 hydroxymethyl 7 8 dihydropteridine diphosphate + 4 Aminobenzoate => Dihydropteroate + Diphosphate in the mitochondria. dihydropteroate synthase mitochondrial (EC 2.5.1.15), encoded by FOL1.
- 5 Formyltetrahydrofolate + ATP => ADP + 5 10 Methenyltetrahydrofolate + Phosphate in the cytosol. 5 formethyltetrahydrofolate cyclo ligase (EC 6.3.3.2), encoded by FAU1.
- 5 10 Methylenetetrahydrofolate + Nicotinamide adenine dinucleotide phosphate <=> 5 10 Methenyltetrahydrofolate + Nicotinamide adenine dinucleotide phosphate reduced in the cytosol. methylenetetrahydrofolate dehydrogenase NADP (EC 1.5.1.5), encoded by ADE3.
- 5 Formyltetrahydrofolate + ATP + H2O => 10 Formyltetrahydrofolate + ADP + H + Phosphate in the cytosol. 5 Formyltetrahydrofolate10 Formyltetrahydrofolate isomerase, no gene assigned.
- GTP + H2O => 2 Amino 4 hydroxy 6 erythro 1 2 3 trihydroxypropyl dihydropteridine triphosphate + Formate + H in the cytosol. GTP cyclohydrolase I (EC 3.5.4.16), encoded by FOL2.
- 2 Amino 4 hydroxy 6 erythro 1 2 3 trihydroxypropyl dihydropteridine triphosphate + 3 H2O => Dihydroneopterin + 2 H + 3 Phosphate in the cytosol. alkaline phosphatase Dihydroneopterin (EC 3.1.3.1), encoded by PHO8.
- 2 Amino 4 hydroxy 6 erythro 1 2 3 trihydroxypropyl dihydropteridine triphosphate + H2O => Dihydroneopterin monophosphate + H + Diphosphate in the cytosol. Dihydroneopterin triphosphate pyrophosphatase (EC 3.6.1.67), no gene assigned.
- Dihydroneopterin monophosphate + H2O => Dihydroneopterin + Phosphate in the cytosol. Dihydroneopterin monophosphate dephosphorylase (EC 3.6.1, 3.6.1.-), encoded by GET3.
- 5 10 Methylenetetrahydrofolate + Nicotinamide adenine dinucleotide => 5 10 Methenyltetrahydrofolate + Nicotinamide adenine dinucleotide reduced in the cytosol. methylenetetrahydrofolate dehydrogenase NAD (EC 1.5.1.5), encoded by MTD1.
- 5 10 Methylenetetrahydrofolate + Nicotinamide adenine dinucleotide phosphate <=> 5 10 Methenyltetrahydrofolate + Nicotinamide adenine dinucleotide phosphate reduced in the mitochondria. methylenetetrahydrofolate dehydrogenase NADP mitochondrial (EC 1.5.1.5), encoded by MIS1.
- H2O + 5 10 Methenyltetrahydrofolate => 5 Formyltetrahydrofolate + H in the mitochondria. tetrahydrofolate aminomethyltransferase mitochondrial (EC 2.1.2.10), encoded by GCV1 and GCV2 and GCV3 and (PDB1 and PDA1).
- 5 Formyltetrahydrofolate + ATP => ADP + 5 10 Methenyltetrahydrofolate + Phosphate in the mitochondria. 5 formethyltetrahydrofolate cyclo ligase mitochondrial (EC 6.3.3.2), no gene assigned.
- 2 H + 5 10 Methylenetetrahydrofolate + Nicotinamide adenine dinucleotide phosphate reduced => 5 Methyltetrahydrofolate + Nicotinamide adenine dinucleotide phosphate in the cytosol. 5 10 methylenetetrahydrofolatereductase NADPH (EC 1.5.1.20), encoded by MET12 or MET13.

Genes: ABZ2, ABZ1, PHO8, DFR1, FOL3, FOL1, GET3, FAU1, ADE3, MIS1, FOL2, MTD1, MET12, MET13, GCV1, GCV2, GCV3, PDB1, PDA1, RMA1, MET7